Geraniol degradation in Xanthomonas axonopodis pv. citrumelo F1
Subsystem of Path2Models BMID000000140225, a genome-scale metabolic model of Xanthomonas axonopodis pv. citrumelo F1. It holds 8 reactions and 3 genes.
The model assigns no subsystems; reactions are grouped by the KEGG pathway of their KEGG reaction, so a group may be only a fragment of its pathway. Arrows are two-way because the pipeline did not curate directions.

1. 3-hydroxy-5-methylhex-4-enoyl-CoA hydro-lyase (MNXR17832_i), EC 4.2.1.-, 4.2.1.17
   H2O + (2E)-5-methylhexa-2,4-dienoyl-CoA <=> 3-hydroxy-5-methylhex-4-enoyl-CoA  (intracellular)
   Genes: XACM_1301

2. 3-hydroxy-5-methylhex-4-enoyl-CoA:NAD+ oxidoreductase (MNXR17833_i), EC 1.1.1.35
   H(+) + NADH(2-) + 5-methyl-3-oxo-4-hexenoyl-CoA <=> 3-hydroxy-5-methylhex-4-enoyl-CoA + NAD(+)  (intracellular)
   Genes: XACM_1301

3. R08087 (MNXR17827_i), EC 1.2.1.-
   H2O + (R)-(+)-citronellal + NAD(+) <=> H(+) + H(+) + NADH(2-) + citronellate  (intracellular)
   Genes: XACM_3318

4. R08096 (MNXR17835_i), EC 1.2.1.-
   H2O + (S)-(-)-citronellal + NAD(+) <=> H(+) + H(+) + NADH(2-) + citronellate  (intracellular)
   Genes: XACM_3318

5. alcohol dehydrogenase [NAD(P)+] (MNXR61377_i), EC 1.1.1.-
   (R)-(+)-citronellol + NAD(+) <=> H(+) + NADH(2-) + (R)-(+)-citronellal  (intracellular)
   Genes: XACM_3318

6. R08084 (MNXR17824_i), EC 1.1.1.183
   H(+) + (R)-(+)-citronellal + NADPH <=> NADP(+) + (R)-(+)-citronellol  (intracellular)
   Genes: XACM_3318

7. alcohol dehydrogenase [NAD(P)+] (MNXR61378_i), EC 1.1.1.-
   H(+) + NADH(2-) + (S)-(-)-citronellal <=> NAD(+) + (S)-(-)-citronellol  (intracellular)
   Genes: XACM_3318

8. 3-hydroxy-3-(4-methylpent-3-en-1-yl)glutaryl-CoA acetate-lyase (7-methyl-3-oxooct-6-enoyl-CoA-forming) (MNXR56735_i), EC 4.1.3.26, 4.1.3.4
   4 H(+) + acetate + 7-methyl-3-oxooct-6-enoyl-CoA OK <=> 4 H(+) + 3-hydroxy-3-(4-methylpent-3-en-1-yl)glutaryl-CoA(5-)  (intracellular)
   Genes: XACM_1877